Lactobacillus animalis strain P38 (Tjmoutinho/Lactobacillus): Sphingolipid metabolism
Organism: Ligilactobacillus animalis
4 reactions and 5 genes.
The model file names no subsystems; reactions are grouped by the subsystem or pathway that their identifiers have in BiGG, VMH, KEGG or MetaCyc, so a group may be only a fragment of its pathway.

1. beta-D-Galactosyl-1,4-beta-D-glucosylceramide galactohydrolase, EC 3.2.1.23
   H2O + LacCer ⇌ Galactose + Glucocerebroside  (cytosol)
   Genes: 1605_._14_._peg_._1621 or 1605_._14_._peg_._670

2. Digalactosylceramide galactohydrolase, EC 3.2.1.22
   H2O + Digalactosylceramide ⇌ Galactose + Cerebroside  (cytosol)
   Genes: 1605_._14_._peg_._341

3. Acylneuraminyl hydrolase, EC 3.2.1.18
   Neu5Ac + Cerebroside ⇌ H2O + GM4  (cytosol)
   Genes: 1605_._14_._peg_._1096 or 1605_._14_._peg_._139

4. beta-D-Galactosyl-1,4-beta-D-glucosylceramide galactohydrolase, EC 3.2.1.23
   H2O + LacCer ⇌ beta D-Galactose + Glucocerebroside  (cytosol)
   Genes: 1605_._14_._peg_._1621 or 1605_._14_._peg_._670

Genes: 1605_._14_._peg_._1621, 1605_._14_._peg_._670, 1605_._14_._peg_._1096, 1605_._14_._peg_._139, 1605_._14_._peg_._341